One subsystem of model_aferrooxidans_v4_clone (jcapels/boimmg), a genome-scale metabolic model of an organism or community that the file does not name: 5 reactions and 4 genes.

1. 6-Thioxanthine 5'-monophosphate + ATP + L-Glutamine + H2O <=> 6-Thioguanosine monophosphate + AMP + Diphosphate + L-Glutamate, EC 6.3.5.2
   H2O + 6-Thioxanthine 5\'-monophosphate + ATP + L-Glutamine <-> Diphosphate + L-Glutamate + 6-Thioguanosine monophosphate + AMP  (inside)
   Genes: guaA

2. ATP + 5-Fluorodeoxyuridine diphosphate <=> ADP + 5-Fluorodeoxyuridine triphosphate, EC 2.7.4.6
   5-Fluorodeoxyuridine diphosphate + ATP <-> ADP + 5-Fluorodeoxyuridine triphosphate  (inside)
   Genes: ndk

3. 5-Fluorodeoxyuridine triphosphate + H2O <=> 5-Fluorodeoxyuridine monophosphate + Diphosphate, EC 3.6.1.23
   H2O + 5-Fluorodeoxyuridine triphosphate <-> Diphosphate + 5-Fluorodeoxyuridine monophosphate  (inside)
   Genes: AFER_RS04465

4. 5-Fluorodeoxyuridine diphosphate + Thioredoxin disulfide + H2O <=> 5-Fluorouridine diphosphate + Thioredoxin, EC 1.17.4.1
   H2O + 5-Fluorodeoxyuridine diphosphate + Thioredoxin disulfide <-> 5-Fluorouridine diphosphate + Thioredoxin  (inside)
   Genes: AFER_RS05255

5. ATP + 5-Fluorouridine diphosphate <=> ADP + 5-Fluorouridine triphosphate, EC 2.7.4.6
   5-Fluorouridine diphosphate + ATP <-> ADP + 5-Fluorouridine triphosphate  (inside)
   Genes: ndk

Genes: ndk, guaA, AFER_RS04465, AFER_RS05255

Subsystem: Drug metabolism - other enzymes